Cardiolipin Biosynthesis CL(14:0/15:0/i-21:0/22:0) (PW201337)

Organism: Homo sapiens
Category: Metabolic

Summary:
Cardiolipin (CL) is an important component of the inner mitochondrial membrane where it constitutes about 20% of the total lipid composition. It is essential for the optimal function of numerous enzymes that are involved in mitochondrial energy metabolism (Wikipedia). Cardiolipin biosynthesis occurs mainly in the mitochondria, but there also exists an alternative synthesis route for CDP-diacylglycerol that takes place in the endoplasmic reticulum. This second route may supplement this pathway. All membrane-localized enzymes are coloured dark green in the image. First, dihydroxyacetone phosphate (or glycerone phosphate) from glycolysis is used by the cytosolic enzyme glycerol-3-phosphate dehydrogenase [NAD(+)] to synthesize sn-glycerol 3-phosphate. Second, the mitochondrial outer membrane enzyme glycerol-3-phosphate acyltransferase esterifies an acyl-group to the sn-1 position of sn-glycerol 3-phosphate to form 1-acyl-sn-glycerol 3-phosphate (lysophosphatidic acid or LPA). Third, the enzyme 1-acyl-sn-glycerol-3-phosphate acyltransferase converts LPA into phosphatidic acid (PA or 1,2-diacyl-sn-glycerol 3-phosphate) by esterifying an acyl-group to the sn-2 position of the glycerol backbone. PA is then transferred to the inner mitochondrial membrane to continue cardiolipin synthesis. Fourth, magnesium-dependent phosphatidate cytidylyltransferase catalyzes the conversion of PA into CDP-diacylglycerol. Fifth, CDP-diacylglycerol--glycerol-3-phosphate 3-phosphatidyltransferase synthesizes phosphatidylglycerophosphate (PGP). Sixth, phosphatidylglycerophosphatase and protein-tyrosine phosphatase dephosphorylates PGP to form phosphatidylglycerol (PG). Last, cardiolipin synthase catalyzes the synthesis of cardiolipin by transferring a phosphatidyl group from a second CDP-diacylglycerol to PG. It requires a divalent metal cation cofactor.

References:
PMID 16678169, PMID 21173190, PMID 22409430, PMID 16460752